AGORA2 Staphylococcus aureus D30: genome-scale metabolic model of Staphylococcus aureus D30 (version 2.01)
AGORA2 reconstructs the metabolism of human-associated microbes: drafts from KBase/ModelSEED refined with the DEMETER pipeline (Heinken et al. 2023, PMID 36658342).

The model has 1410 reactions, 1181 metabolites and 836 genes. Metabolites by compartment: cytosol 1008, extracellular space 173.

Subsystems (reactions, genes):
- Transport, extracellular: 194, 148
- Exchange/demand reaction: 191, 110
- Glycerophospholipid metabolism: 158, 22
- Fatty acid synthesis: 124, 11
- Cell wall biosynthesis: 71, 32
- Nucleotide interconversion: 64, 29
- Valine, leucine, and isoleucine metabolism: 33, 26
- Glycolysis/gluconeogenesis: 33, 32
- Arginine and proline metabolism: 25, 28
- Ubiquinone and other terpenoid-quinone biosynthesis: 24, 11
- Folate metabolism: 24, 18
- Pyrimidine synthesis: 23, 14
- Pyruvate metabolism: 22, 26
- Glycine, serine, alanine, and threonine metabolism: 22, 23
- Citric acid cycle: 21, 21
- Pentose phosphate pathway: 20, 19
- Methionine and cysteine metabolism: 19, 21
- Peptide metabolism: 18, 3
- Histidine metabolism: 17, 16
- Reactions with no subsystem: 15, 21
- Vitamin B2 metabolism: 14, 13
- Aminosugar metabolism: 13, 16
- Vitamin B12 metabolism: 11, 3
- CoA synthesis: 11, 11
- Purine synthesis: 11, 12
- Phenylalanine metabolism: 11, 13
- Heme synthesis: 10, 10
- Pyrimidine catabolism: 10, 4
- NAD metabolism: 10, 8
- Purine catabolism: 9, 8
- Galactose metabolism: 9, 6
- Tryptophan metabolism: 9, 14
- Fatty acid oxidation: 9, 8
- Thiamine metabolism: 9, 9
- Lysine metabolism: 8, 9
- Alanine and aspartate metabolism: 8, 9
- Drug metabolism: 7, 4
- Glutamate metabolism: 7, 8
- Terpenoid backbone biosynthesis: 7, 5
- Glutathione metabolism: 6, 4
- Urea cycle: 6, 7
- Cholesterol metabolism: 6, 5
- Fructose and mannose metabolism: 6, 6
- Glyoxylate and dicarboxylate metabolism: 6, 9
- Propanoate metabolism: 5, 7
- Butanoate metabolism: 5, 5
- Biotin metabolism: 5, 7
- Squalene and cholesterol synthesis: 5, 5
- Starch and sucrose metabolism: 5, 3
- Unassigned: 5, 4
- Beta-alanine metabolism: 4, 3
- Nucleotide salvage pathway: 4, 4
- Vitamin B6 metabolism: 3, 4
- Pentose and glucuronate interconversions: 3, 3
- Tetrahydrobiopterin metabolism: 3, 2
- Naphthalene degradation: 3, 1
- Inositol phosphate metabolism: 3, 1
- Tyrosine metabolism: 3, 5
- ROS detoxification: 3, 8
- Polycyclic aromatic hydrocarbon degradation: 2, 1
- Aminobenzoate degradation: 2, 2
- Methane metabolism: 2, 2
- Oxidative phosphorylation: 2, 5
- tRNA Charging: 2, 2
- Nitrogen metabolism: 2, 1
- Sulfur metabolism: 2, 5
- Benzoate degradation: 1, 1
- Miscellaneous: 1, 0
- Selenoamino acid metabolism: 1, 1
- Biosynthesis of siderophore group nonribosomal peptides: 1, 1
- Lipoate metabolism: 1, 2
- Others: 1, 1